Pathway: Lysine biosynthesis - Halorhabdus sp. CBA1104
KEGG pathway hala00300
Organism: Halorhabdus sp. CBA1104 (Prokaryotes > Archaea > Methanobacteriota > Halorhabdus)
Projected from a reference pathway through KEGG orthologs, so not all of it need apply to this organism.
Class: Metabolism > Amino acid metabolism

Lysine biosynthesis, succinyl-DAP pathway, aspartate => lysine (module M00016, partly present)
1) L-Aspartate => 4-Phospho-L-aspartate. ATP + L-Aspartate <=> ADP + 4-Phospho-L-aspartate (R00480, EC 2.7.2.4). Catalysed by aspartate kinase: Hrd1104_09800.
2) 4-Phospho-L-aspartate => L-Aspartate 4-semialdehyde. Reaction R02291. No gene is listed for this step.
3) L-Aspartate 4-semialdehyde => (2S,4S)-4-Hydroxy-2,3,4,5-tetrahydrodipicolinate. L-Aspartate 4-semialdehyde + Pyruvate <=> (2S,4S)-4-Hydroxy-2,3,4,5-tetrahydrodipicolinate + H2O (R10147, EC 4.3.3.7). Catalysed by 4-hydroxy-tetrahydrodipicolinate synthase: Hrd1104_07590.
4) (2S,4S)-4-Hydroxy-2,3,4,5-tetrahydrodipicolinate => 2,3,4,5-Tetrahydrodipicolinate. 2,3,4,5-Tetrahydrodipicolinate + NAD+ + H2O <=> (2S,4S)-4-Hydroxy-2,3,4,5-tetrahydrodipicolinate + NADH + H+ (R04198, EC 1.17.1.8). Catalysed by 4-hydroxy-tetrahydrodipicolinate reductase: dapB (Hrd1104_07585). Alternatively: 2,3,4,5-Tetrahydrodipicolinate + NADP+ + H2O <=> (2S,4S)-4-Hydroxy-2,3,4,5-tetrahydrodipicolinate + NADPH + H+ (R04199, EC 1.17.1.8). Catalysed by 4-hydroxy-tetrahydrodipicolinate reductase: dapB.
5) 2,3,4,5-Tetrahydrodipicolinate => N-Succinyl-2-L-amino-6-oxoheptanedioate. Succinyl-CoA + 2,3,4,5-Tetrahydrodipicolinate + H2O <=> CoA + N-Succinyl-2-L-amino-6-oxoheptanedioate (R04365, EC 2.3.1.117). Catalysed by 2,3,4,5-tetrahydropyridine-2,6-dicarboxylate N-succinyltransferase: Hrd1104_07580.
6) N-Succinyl-2-L-amino-6-oxoheptanedioate <=> N-Succinyl-LL-2,6-diaminoheptanedioate. Reaction R04475. No gene is listed for this step.
7) N-Succinyl-LL-2,6-diaminoheptanedioate => LL-2,6-Diaminoheptanedioate. N-Succinyl-LL-2,6-diaminoheptanedioate + H2O <=> Succinate + LL-2,6-Diaminoheptanedioate (R02734, EC 3.5.1.18). Catalysed by succinyl-diaminopimelate desuccinylase: Hrd1104_07570.
8) LL-2,6-Diaminoheptanedioate <=> meso-2,6-Diaminoheptanedioate. Reaction R02735. No gene is listed for this step.
9) meso-2,6-Diaminoheptanedioate => L-Lysine. meso-2,6-Diaminoheptanedioate <=> L-Lysine + CO2 (R00451, EC 4.1.1.20). Catalysed by diaminopimelate decarboxylase: lysA (Hrd1104_07575).

Lysine biosynthesis, mediated by LysW, 2-aminoadipate => lysine (module M00031, partly present)
1) L-2-Aminoadipate => LysW-gamma-L-alpha-aminoadipate. Reaction R09775. No gene is listed for this step.
2) LysW-gamma-L-alpha-aminoadipate => LysW-gamma-L-alpha-aminoadipyl 6-phosphate. LysW-gamma-L-alpha-aminoadipate + ATP <=> LysW-gamma-L-alpha-aminoadipyl 6-phosphate + ADP (R09776, EC 2.7.2.17). Catalysed by [amino group carrier protein]-L-2-aminoadipate/L-glutamate 6-kinase: Hrd1104_12285.
3) LysW-gamma-L-alpha-aminoadipyl 6-phosphate => LysW-gamma-L-alpha-aminoadipate 6-semialdehyde. LysW-gamma-L-alpha-aminoadipyl 6-phosphate + NADPH + H+ <=> LysW-gamma-L-alpha-aminoadipate 6-semialdehyde + NADP+ + Orthophosphate (R09777, EC 1.2.1.103). Catalysed by [amino group carrier protein]-6-phospho-L-2-aminoadipate/5-phospho-L-glutamate reductase: Hrd1104_12290.
4) LysW-gamma-L-alpha-aminoadipate 6-semialdehyde => LysW-gamma-L-lysine. LysW-gamma-L-alpha-aminoadipate 6-semialdehyde + L-Glutamate <=> LysW-gamma-L-lysine + 2-Oxoglutarate (R09778, EC 2.6.1.118). Catalysed by [amino-group carrier protein]-gamma-(L-lysyl/L-ornithyl)-L-glutamate aminotransferase: Hrd1104_12280.
5) LysW-gamma-L-lysine => L-Lysine. LysW-gamma-L-lysine + H2O <=> L-Lysine + alpha-Aminoadipate carrier protein LysW (R09779, EC 3.5.1.130). Catalysed by [amino group carrier protein]-lysine/ornithine hydrolase: Hrd1104_12275.

Further reactions
- L-Homoserine <=> L-Aspartate 4-semialdehyde. L-Homoserine + NAD+ <=> L-Aspartate 4-semialdehyde + NADH + H+ (R01773, EC 1.1.1.3). Catalysed by homoserine dehydrogenase: Hrd1104_02435.
- L-Homoserine <=> L-Aspartate 4-semialdehyde. L-Homoserine + NADP+ <=> L-Aspartate 4-semialdehyde + NADPH + H+ (R01775, EC 1.1.1.3). Catalysed by homoserine dehydrogenase: Hrd1104_02435.

Other genes on the map
- lysW (Hrd1104_09190): lysine biosynthesis protein LysW [K05826]
